AGORA2 Ruminococcaceae nov ERR1022449: Peptide metabolism
Organism: Ruminococcaceae nov ERR1022449
18 reactions and 3 genes.

1. Hydrolysis of L-alanyl-L-aspartate (ALAASP1c), EC 3.4.11.23
   L-alanyl-L-aspartate + Water ⇌ L-alanine + L-aspartate  (cytosol)
   Genes: ERR1022449.contigs.RAST.CDS.2212 or ERR1022449.contigs.RAST.CDS.2340 or ERR1022449.contigs.RAST.CDS.698
   MetaNetX MNXR63966

2. Hydrolysis of L-alanyl-L-glutamine (ALAGLN1c), EC 3.4.11.23
   L-alanyl-L-glutamine + Water ⇌ L-alanine + L-glutamine  (cytosol)
   Genes: ERR1022449.contigs.RAST.CDS.2212 or ERR1022449.contigs.RAST.CDS.2340 or ERR1022449.contigs.RAST.CDS.698
   MetaNetX MNXR63967

3. Hydrolysis of L-alanyl-L-glutamate (ALAGLU1c), EC 3.4.11.23
   L-alanyl-L-glutamate + Water ⇌ L-alanine + L-glutamate  (cytosol)
   Genes: ERR1022449.contigs.RAST.CDS.2212 or ERR1022449.contigs.RAST.CDS.2340 or ERR1022449.contigs.RAST.CDS.698
   MetaNetX MNXR46338

4. Hydrolysis of L-alanylglycine (ALAGLY1c), EC 3.4.11.23
   L-alanylglycine + Water ⇌ L-alanine + Glycine  (cytosol)
   Genes: ERR1022449.contigs.RAST.CDS.2212 or ERR1022449.contigs.RAST.CDS.2340 or ERR1022449.contigs.RAST.CDS.698
   MetaNetX MNXR63968

5. Hydrolysis of L-alanyl-L-histidine (ALAHIS1c), EC 3.4.11.23
   L-alanyl-L-histidine + Water ⇌ L-alanine + L-histidine  (cytosol)
   Genes: ERR1022449.contigs.RAST.CDS.2212 or ERR1022449.contigs.RAST.CDS.2340 or ERR1022449.contigs.RAST.CDS.698
   MetaNetX MNXR63969

6. Hydrolysis of L-alanyl-L-leucine (ALALEU1c), EC 3.4.11.23
   L-alanyl-L-leucine + Water ⇌ L-alanine + L-leucine  (cytosol)
   Genes: ERR1022449.contigs.RAST.CDS.2212 or ERR1022449.contigs.RAST.CDS.2340 or ERR1022449.contigs.RAST.CDS.698
   MetaNetX MNXR14387

7. Hydrolysis of L-alanyl-L-threonine (ALATHR1c), EC 3.4.11.23
   L-alanyl-L-threonine + Water ⇌ L-alanine + L-threonine  (cytosol)
   Genes: ERR1022449.contigs.RAST.CDS.2212 or ERR1022449.contigs.RAST.CDS.2340 or ERR1022449.contigs.RAST.CDS.698
   MetaNetX MNXR80879

8. Hydrolysis of L-methionyl-L-alanine (METALA1c), EC 3.4.11.23
   Water + L-methionyl-L-alanine ⇌ L-alanine + L-methionine  (cytosol)
   Genes: ERR1022449.contigs.RAST.CDS.2212 or ERR1022449.contigs.RAST.CDS.2340 or ERR1022449.contigs.RAST.CDS.698
   MetaNetX MNXR80876

9. Hydrolysis of Glycyl-L-methionine (GLYMET1c), EC 3.4.11.23
   Glycyl-L-methionine + Water ⇌ Glycine + L-methionine  (cytosol)
   Genes: ERR1022449.contigs.RAST.CDS.2212 or ERR1022449.contigs.RAST.CDS.2340 or ERR1022449.contigs.RAST.CDS.698
   MetaNetX MNXR63965

10. Hydrolysis of Glycyl-L-asparagine (GLYASN1c), EC 3.4.11.23
   Glycyl-L-asparagine + Water ⇌ L-asparagine + Glycine  (cytosol)
   Genes: ERR1022449.contigs.RAST.CDS.2212 or ERR1022449.contigs.RAST.CDS.2340 or ERR1022449.contigs.RAST.CDS.698
   MetaNetX MNXR63971

11. Hydrolysis of Glycyl-L-aspartate (GLYASP1c), EC 3.4.11.23
   Glycyl-L-aspartate + Water ⇌ L-aspartate + Glycine  (cytosol)
   Genes: ERR1022449.contigs.RAST.CDS.2212 or ERR1022449.contigs.RAST.CDS.2340 or ERR1022449.contigs.RAST.CDS.698
   MetaNetX MNXR63975

12. Hydrolysis of Glycyl-L-glutamine (GLYGLN1c), EC 3.4.11.23
   Glycyl-L-glutamine + Water ⇌ L-glutamine + Glycine  (cytosol)
   Genes: ERR1022449.contigs.RAST.CDS.2212 or ERR1022449.contigs.RAST.CDS.2340 or ERR1022449.contigs.RAST.CDS.698
   MetaNetX MNXR63972

13. Hydrolysis of Glycyl-L-glutamate (GLYGLU1c), EC 3.4.11.23
   Glycyl-L-glutamate + Water ⇌ L-glutamate + Glycine  (cytosol)
   Genes: ERR1022449.contigs.RAST.CDS.2212 or ERR1022449.contigs.RAST.CDS.2340 or ERR1022449.contigs.RAST.CDS.698
   MetaNetX MNXR63973

14. Hydrolysis of Glycylleucine (GLYLEUHYDROc), EC 3.4.11.2
   Glycylleucine + Water ⇌ Glycine + L-leucine  (cytosol)
   Genes: ERR1022449.contigs.RAST.CDS.2212 or ERR1022449.contigs.RAST.CDS.2340 or ERR1022449.contigs.RAST.CDS.698
   MetaNetX MNXR100349

15. Hydrolysis of Glycylphenylalanine (GLYPHEHYc), EC 3.4.11.2
   Glycylphenylalanine + Water ⇌ Glycine + L-phenylalanine  (cytosol)
   Genes: ERR1022449.contigs.RAST.CDS.2212 or ERR1022449.contigs.RAST.CDS.2340 or ERR1022449.contigs.RAST.CDS.698
   MetaNetX MNXR100357

16. Hydrolysis of Prolylglycine (GLYPROPRO1c), EC 3.4.13.18
   Glycylproline + Water ⇌ Glycine + L-proline  (cytosol)
   Genes: ERR1022449.contigs.RAST.CDS.2212 or ERR1022449.contigs.RAST.CDS.2340 or ERR1022449.contigs.RAST.CDS.698
   MetaNetX MNXR100360

17. Hydrolysis of Glycyl-L-tyrosine (GLYTYR1c), EC 3.4.11.23
   Glycyl-L-tyrosine + Water ⇌ Glycine + L-tyrosine  (cytosol)
   Genes: ERR1022449.contigs.RAST.CDS.2212 or ERR1022449.contigs.RAST.CDS.2340 or ERR1022449.contigs.RAST.CDS.698
   MetaNetX MNXR29607

18. Gly-Cys aminopeptidase (AMPTASEGC)
   Gly-Cys + Water → L-cysteine + Glycine  (cytosol)
   Genes: ERR1022449.contigs.RAST.CDS.2212 or ERR1022449.contigs.RAST.CDS.2340 or ERR1022449.contigs.RAST.CDS.698
   MetaNetX MNXR29604